One subsystem of C_symbiosum (DriesClose/Validation-PaRMMoSaHN), a genome-scale metabolic model of an organism or community that the file does not name: 8 reactions and 2 genes.

1. UDPglucose 4-epimerase, EC 5.1.3.2
   UDP-glucose ⇌ UDP-galactose  (cytosol)
   Genes: NOEMGP_01170

2. UTP:alpha-D-galactose-1-phosphate uridylyltransferase, EC 2.7.7.64, 2.7.7.10
   UTP + D-Galactose 1-phosphate ⇌ PPi + UDP-galactose  (cytosol)
   Genes: NOEMGP_19205

3. UDPglucose:alpha-D-galactose-1-phosphate uridylyltransferase, EC 2.7.7.12
   UDP-glucose + D-Galactose 1-phosphate ⇌ Glucose-1-phosphate + UDP-galactose  (cytosol)
   Genes: NOEMGP_19205

4. UDP-N-acetyl-D-glucosamine 4-epimerase, EC 5.1.3.7
   UDP-N-acetylglucosamine ⇌ UDP-N-acetyl-D-galactosamine  (cytosol)
   Genes: NOEMGP_01170

5. ATP:D-galactose 1-phosphotransferase, EC 2.7.1.6
   ATP + Galactose → H+ + ADP + D-Galactose 1-phosphate  (cytosol)

6. dTDPglucose 4-epimerase, EC 5.1.3.2
   dTDPglucose ⇌ dTDP-galactose  (cytosol)
   Genes: NOEMGP_01170

7. ATP:D-galactose 1-phosphotransferase, EC 2.7.1.6
   ATP + beta D-Galactose → H+ + ADP + D-Galactose 1-phosphate  (cytosol)

8. ATP:D-galactose 1-phosphotransferase, EC 2.7.1.6
   ATP + alpha-D-Galactose → H+ + ADP + D-Galactose 1-phosphate  (cytosol)

Genes: NOEMGP_01170, NOEMGP_19205

Subsystem: stachyose degradation